One subsystem of TBE6-bin-10 (celawson87/reverseEcology), a genome-scale metabolic model of an organism or community that the file does not name: 11 reactions and 5 genes.
The model file names no subsystems; reactions are grouped by the subsystem or pathway that their identifiers have in BiGG, VMH, KEGG or MetaCyc, so a group may be only a fragment of its pathway.

reaction | equation | compartment | EC | gene rule | PMID
rxn04713 | Succinyl-CoA + Naphthyl-2-methyl-succinic acid <=> Succinate + Naphthyl-2-methyl-succinyl-CoA | cytosol | 2.8.3.- | TBE6-bin-10_CDS_3327 | -
rxn04723 | H2O + NAD + 3-Methylsalicylaldehyde <=> NADH + 2 H+ + 3-Methylsalicylate | cytosol | 1.2.1.- | TBE6-bin-10_CDS_5709 | -
salicylate NADH oxygen oxidoreductase 1 hydroxylating decarboxylating | NADH + O2 + 2 H+ + 3-Methylsalicylate => H2O + NAD + CO2 + 3-Methylcatechol | cytosol | 1.14.13.1 | TBE6-bin-10_CDS_3822 | -
2 naphthylmethanol NAD oxidoreductase | NAD + (2-Naphthyl)methanol <=> NADH + H+ + 2-Naphthaldehyde | cytosol | 1.1.1.1 | TBE6-bin-10_CDS_3652 or TBE6-bin-10_CDS_4259 | -
rxn04737 | H2O + NAD + 2-Naphthaldehyde <=> NADH + 2 H+ + 2-Naphthoic acid | cytosol | 1.2.1.- | TBE6-bin-10_CDS_5709 | -
salicylaldehyde:NAD+ oxidoreductase | H2O + NAD + Salicylaldehyde <=> NADH + 2 H+ + SALC | cytosol | 1.2.1.-, 1.2.1.65 | TBE6-bin-10_CDS_5709 | -
salicylate NADH oxygen oxidoreductase 1 hydroxylating decarboxylating | NADH + O2 + 2 H+ + m-Cresotic acid => H2O + NAD + CO2 + 4-Methylcatechol | cytosol | 1.14.13.1 | TBE6-bin-10_CDS_3822 | -
1 hydroxymethylnaphthalene NAD oxidoreductase | NAD + 1-Naphthalenemethanol <=> NADH + H+ + 1-Naphthaldehyde | cytosol | 1.1.1.1 | TBE6-bin-10_CDS_3652 or TBE6-bin-10_CDS_4259 | -
rxn04727 | H2O + NAD + 1-Naphthaldehyde <=> NADH + 2 H+ + 1-Naphthoic acid | cytosol | 1.2.1.- | TBE6-bin-10_CDS_5709 | -
rxn04744 | H2O + NAD + 4-Hydroxymethylsalicylaldehyde <=> NADH + 2 H+ + 4-Hydroxymethylsalicylate | cytosol | 1.2.1.- | TBE6-bin-10_CDS_5709 | -
salicylate NADH oxygen oxidoreductase 1 hydroxylating decarboxylating | NADH + O2 + 2 H+ + 4-Hydroxymethylsalicylate => H2O + NAD + CO2 + 4-Hydroxymethylcatechol | cytosol | 1.14.13.1 | TBE6-bin-10_CDS_3822 | -

Subsystem: Naphthalene degradation